Ubiquinone and other terpenoid-quinone biosynthesis in an organism or community that the file does not name
Subsystem of MEint3163 (celawson87/reverseEcology), a genome-scale metabolic model of an organism or community that the file does not name. It holds 4 reactions and 3 genes.
The model file names no subsystems; reactions are grouped by the subsystem or pathway that their identifiers have in BiGG, VMH, KEGG or MetaCyc, so a group may be only a fragment of its pathway.

1. rxn04674, EC 2.1.1.163
   S-Adenosyl-L-methionine + Demethylphylloquinone => S-Adenosyl-homocysteine + H+ + Vitamin K1  (cytosol)
   Genes: MEint3163_CDS_3454

2. 2-succinyl-5-enolpyruvyl-6-hydroxy-3-cyclohexene-1-carboxylate, EC 2.2.1.9
   2-Oxoglutarate + H+ + Isochorismate => CO2 + 2-Succinyl-5-enolpyruvyl-6-hydroxy-3-cyclohexene-1-carboxylate  (cytosol)
   Genes: MEint3163_CDS_3456

3. rxn05024, EC 4.1.3.36
   H+ + Succinylbenzoyl-CoA => H2O + 1,4-Dihydroxy-2-naphthoyl-CoA  (cytosol)
   Genes: MEint3163_CDS_2133

4. rxn03397_c, EC 2.1.1.201
   S-Adenosyl-L-methionine + 2-Octaprenyl-6-methoxy-1,4-benzoquinone => S-Adenosyl-homocysteine + H+ + 2-Octaprenyl-3-methyl-6-methoxy-1,4-benzoquinone  (cytosol)
   Genes: MEint3163_CDS_3454